# C5-Branched dibasic acid metabolism - Streptococcus pneumoniae Taiwan19F-14 (serotype 19F)
KEGG pathway snt00660
Organism: Streptococcus pneumoniae Taiwan19F-14 (serotype 19F) (Prokaryotes > Bacteria > Bacilli > Streptococcus)
Derived from the reference map by orthology, which does not show that the pathway is active here.
Class: Metabolism > Carbohydrate metabolism

[Reactions]
(R)-2-Methylmalate <=> 2-Methylmaleate. (R)-2-Methylmalate <=> 2-Methylmaleate + H2O (R03896, EC 4.2.1.35). Catalysed by 3-isopropylmalate/(R)-2-methylmalate dehydratase small subunit: SPT_0973.
2-Methylmaleate <=> D-erythro-3-Methylmalate. 2-Methylmaleate + H2O <=> D-erythro-3-Methylmalate (R03898, EC 4.2.1.35). Catalysed by 3-isopropylmalate/(R)-2-methylmalate dehydratase small subunit: SPT_0973.
D-erythro-3-Methylmalate <=> 2-Oxobutanoate. 2-Oxobutanoate + CO2 + NADH + H+ <=> D-erythro-3-Methylmalate + NAD+ (R00994, EC 1.1.1.85). Catalysed by 3-isopropylmalate dehydrogenase: leuB (SPT_0971).
Pyruvate => (S)-2-Acetolactate. (S)-2-Acetolactate + CO2 <=> 2 Pyruvate (R00226, EC 2.2.1.6). Catalysed by acetolactate synthase I/II/III large subunit: ilvB (SPT_0481); acetolactate synthase I/III small subunit: ilvN (SPT_0482).
(S)-2-Acetolactate => (R)-Acetoin. (S)-2-Acetolactate <=> (R)-Acetoin + CO2 (R02948, EC 4.1.1.5). Catalysed by acetolactate decarboxylase: SPT_0882.
